Steroid biosynthesis in Lactiplantibacillus plantarum
Subsystem of Lactobacillus plantarum strain ER (Tjmoutinho/Lactobacillus), a genome-scale metabolic model of Lactiplantibacillus plantarum. It holds 4 reactions and 1 gene.
The model file names no subsystems; reactions are grouped by the subsystem or pathway that their identifiers have in BiGG, VMH, KEGG or MetaCyc, so a group may be only a fragment of its pathway.

1. rxn07312, EC 2.1.1.41
   S-Adenosyl-L-methionine + Cycloartenol <-> S-Adenosyl-homocysteine + H+ + 24-Methylenecycloartanol  (cytosol)
   Genes: 1590_._199_._peg_._1813

2. S-Adenosyl-L-methionine:zymosterol C-methyltransferase, EC 2.1.1.41
   S-Adenosyl-L-methionine + Zymosterol <-> S-Adenosyl-homocysteine + H+ + Fecosterol  (cytosol)
   Genes: 1590_._199_._peg_._1813

3. (S)-2,3-Epoxysqualene mutase (cyclizing, lanosterol-forming), EC 5.4.99.7
   Lanosterol -> Squalene 2,3-oxide  (cytosol)

4. squalene,NADPH:oxygen oxidoreductase (2,3-epoxidizing), EC 1.14.13.132, 1.14.99.7
   H2O + NADP + Squalene 2,3-oxide -> NADPH + O2 + H+ + Supraene  (cytosol)